One subsystem of AGORA2 Helicobacter pylori Hp P 25d, a genome-scale metabolic model of Helicobacter pylori Hp P 25d, version 2.01: 15 reactions and 8 genes.
Reactions are grouped by the subsystem they have in other AGORA2 strains.

reaction | equation | compartment | EC | gene rule | PMID
(S)-2-Aceto-2-hydroxybutanoate isomerase | (S)-2-Aceto-2-hydroxybutanoate <=> (R)-3-Hydroxy-3-methyl-2-oxopentanoate | cytoplasm | 1.1.1.86, 5.4.99.3 | WP_001207559.1 or AYS40_RS07465 or WP_001207559.1 or AYS40_RS07465 | -
(R)-2,3-Dihydroxy-3-methylpentanoate:NADP+ oxidoreductase | (R)-2,3-Dihydroxy-3-methylpentanoate + NADP+ <=> (R)-3-Hydroxy-3-methyl-2-oxopentanoate + H+ + NADPH | cytoplasm | 1.1.1.86 | AYS40_RS07465 or WP_001207559.1 or WP_001207559.1 or AYS40_RS07465 | -
acetolactate synthase | H+ + 2 Pyruvate => (S)-2-Acetolactate + CO2 | cytoplasm | 2.2.1.6 | WP_001232628.1 | -
(S)-2-Acetolactate isomerase | (S)-2-Acetolactate <=> 2-Oxo-3-hydroxyisovalerate | cytoplasm | 5.4.99.3, 1.1.1.86 | 992112.3.1560.peg | -
ketol-acid reductoisomerase (2,3-dihydroxy-3-methylbutanoate) | (R)-2,3-Dihydroxy-3-methylbutanoate + NADP+ <=> 2-Oxo-3-hydroxyisovalerate + H+ + NADPH | cytoplasm | 1.1.1.86 | 992112.3.1560.peg | -
ketol-acid reductoisomerase (2,3-dihydroxy-3-methylbutanoate) | (R)-2,3-Dihydroxy-3-methylbutanoate + NADP+ <=> (S)-2-Acetolactate + H+ + NADPH | cytoplasm | 1.1.1.86 | 992112.3.1560.peg | -
pyruvatethiamin diphosphate acetaldehydetransferase | H+ + Pyruvate + Thiamine diphosphate => CO2 + Hydroxy ethyl Thiamin diphosphate | cytoplasm | 2.2.1.6 | WP_001232628.1 | -
Isoleucine Transaminase | 2-Oxoglutarate + L-isoleucine <=> 3-methyl-2-oxopentanoate + L-glutamate | cytoplasm | 2.6.1.42 | 992112.3.66_18.peg | -
2-oxoisovalerate dehydrogenase (acylating; 3-methyl-2-oxopentanoate) | 3-methyl-2-oxopentanoate + CoA + NAD+ => 2-methylbutanoyl-CoA(4-) + CO2 + NADH | cytoplasm | 1.2.1.25 | - | -
Leucine Transaminase | 2-Oxoglutarate + L-leucine <=> 4-methyl-2-oxopentanoate + L-glutamate | cytoplasm | 2.6.1.42, 2.6.1.6, 2.6.1.67 | 992112.3.66_18.peg | -
2-oxoisovalerate dehydrogenase (acylating; 4-methyl-2-oxopentaoate) | 4-methyl-2-oxopentanoate + CoA + NAD+ <=> CO2 + Isovaleryl-CoA + NADH | cytoplasm | 1.2.1.25 | - | -
Valine Transaminase | 2-Oxoglutarate + L-valine <=> 3-methyl-2-oxobutanoate + L-glutamate | cytoplasm | 2.6.1.42, 2.6.1.6 | 992112.3.66_18.peg | -
ketol-acid reductoisomerase (2-Acetolactate) | (S)-2-Aceto-2-hydroxybutanoate + H+ + NADPH <=> (R)-2,3-Dihydroxy-3-methylpentanoate + NADP+ | cytoplasm | 1.1.1.86 | 992112.3.1560.peg | -
2-Methylacetyl-CoA thiolase | 2-methylacetoacetyl-CoA(4-) + CoA => Acetyl-CoA + Propanoyl-CoA | cytoplasm | 2.3.1.16 | AYS40_RS05270 | -
3-oxoacid CoA-transferase (Succinyl-CoA: acetoacetate) | Acetoacetate + Succinyl-CoA <=> Acetoacetyl-CoA + Succinate | cytoplasm | 2.8.3.5 | AYS40_RS05260 or AYS40_RS05265 | -

Subsystem: Valine, leucine, and isoleucine metabolism